One subsystem of 28131.19 (emmamglass/ProbioticsAndWomensHealth), a genome-scale metabolic model of Prevotella intermedia: 4 reactions and 3 genes.
The model file names no subsystems; reactions are grouped by the subsystem or pathway that their identifiers have in BiGG, VMH, KEGG or MetaCyc, so a group may be only a fragment of its pathway.
Identifiers like thc:TCCBUS3UF1_17280 are KEGG genes, often of other species, which seem to stand in for this genome's matching genes.

- 2-Chloro-5-methyl-cis-dienelactone + H2O <-> 2-Chloro-5-methylmaleylacetate + H+ in the cytosol. Dienelactone Hydrolase (EC 3.1.1.45), encoded by thc:TCCBUS3UF1_17280 or llu:AKJ09_01258.
- 3-Chloro-2-methylmaleylacetate + H+ -> 3-Chloro-2-methyldienelactone + H2O in the cytosol. Dienelactone Hydrolase (EC 3.1.1.45), encoded by thc:TCCBUS3UF1_17280 or llu:AKJ09_01258.
- Toluol + NADPH + O2 + H+ -> o-Cresol + H2O + NADP in the cytosol. Toluene,NADPH:oxogen oxidoreductase (2-hydroxylating) (EC 1.14.13.7), encoded by psyg:AK825_07395.
- NADPH + O2 + H+ + o-Cresol -> 3-Methylcatechol + H2O + NADP in the cytosol. o-Cresol,NADPH:oxogen oxidoreductase (2-hydroxylating) (EC 1.14.13.7), encoded by psyg:AK825_07395.

Subsystem: Toluene degradation